AGORA2 Escherichia coli O26 H11 str CVM9942: Transport, periplasmatic (part 4 of 6)
Organism: Escherichia coli O26 H11 str CVM9942
1135 reactions.

566. Glycyl-L-aspartate diffusion extracellular to periplasm (GLYASPtex)
   Glycyl-L-aspartate [extracellular space] <-> Glycyl-L-aspartate [periplasm]

567. Glycyl-L-aspartate transport via ABC system, periplasmatic (GLYASPabcpp)
   ATP [cytosol] + Glycyl-L-aspartate [periplasm] + H2O [cytosol] -> ADP [cytosol] + Glycyl-L-aspartate [cytosol] + H+ [cytosol] + phosphate [cytosol]

568. glycine betaine diffusion extracellular to periplasm (GLYBtex)
   glycine betaine [extracellular space] <-> glycine betaine [periplasm]

569. Glycine betaine transport via ABC system, periplasmatic (GLYBabcpp)
   ATP [cytosol] + glycine betaine [periplasm] + H2O [cytosol] -> ADP [cytosol] + glycine betaine [cytosol] + H+ [cytosol] + phosphate [cytosol]

570. Glycine betaine transport via proton symport, reversible, periplasmatic (GLYBt2rpp)
   glycine betaine [periplasm] + H+ [periplasm] <-> glycine betaine [cytosol] + H+ [cytosol]

571. Glycerol 3-phosphate diffusion extracellular to periplasm (GLYC3Ptex)
   Glycerol 3-phosphate [extracellular space] <-> Glycerol 3-phosphate [periplasm]

572. sn-Glycerol 3-phosphate transport via ABC system, periplasmatic (GLYC3Pabcpp), EC 3.6.3.20
   ATP [cytosol] + Glycerol 3-phosphate [periplasm] + H2O [cytosol] -> ADP [cytosol] + Glycerol 3-phosphate [cytosol] + H+ [cytosol] + phosphate [cytosol]

573. glycerol-3-phosphate transport in via proton symport irreversible, periplasmatic (GLYC3Ptipp)
   Glycerol 3-phosphate [periplasm] + H+ [periplasm] -> Glycerol 3-phosphate [cytosol] + H+ [cytosol]

574. Gly-Cys diffusion extracellular to periplasm (GLYCYStex)
   Gly-Cys [extracellular space] <-> Gly-Cys [periplasm]

575. Gly-Cys ABC transporter, periplasmatic (GLYCYSabcpp)
   ATP [cytosol] + Gly-Cys [periplasm] + H2O [cytosol] -> ADP [cytosol] + Gly-Cys [cytosol] + H+ [cytosol] + phosphate [cytosol]

576. Glycerol diffusion extracellular to periplasm (GLYCtex)
   Glycerol [extracellular space] <-> Glycerol [periplasm]

577. Glycerol Transport via Channel, periplasmatic (GLYCtpp)
   Glycerol [cytosol] <-> Glycerol [periplasm]

578. Glycyl-L-glutamine diffusion extracellular to periplasm (GLYGLNtex)
   Glycyl-L-glutamine [extracellular space] <-> Glycyl-L-glutamine [periplasm]

579. Glycyl-L-glutamine transport via ABC system, periplasmatic (GLYGLNabcpp)
   ATP [cytosol] + Glycyl-L-glutamine [periplasm] + H2O [cytosol] -> ADP [cytosol] + Glycyl-L-glutamine [cytosol] + H+ [cytosol] + phosphate [cytosol]

580. Glycyl-L-glutamate diffusion extracellular to periplasm (GLYGLUtex)
   Glycyl-L-glutamate [extracellular space] <-> Glycyl-L-glutamate [periplasm]

581. Glycyl-L-glutamate transport via ABC system, periplasmatic (GLYGLUabcpp)
   ATP [cytosol] + Glycyl-L-glutamate [periplasm] + H2O [cytosol] -> ADP [cytosol] + Glycyl-L-glutamate [cytosol] + H+ [cytosol] + phosphate [cytosol]

582. Glycylleucine diffusion extracellular to periplasm (GLYLEUtex)
   Glycylleucine [extracellular space] <-> Glycylleucine [periplasm]

583. Transport of Glycylleucine by the Apical Pept1 Amino Acid Transporters, periplasmatic (GLYLEUPEPT1tcpp)
   Glycylleucine [periplasm] + H+ [periplasm] -> Glycylleucine [cytosol] + H+ [cytosol]

584. Glycyl-L-methionine diffusion extracellular to periplasm (GLYMETtex)
   Glycyl-L-methionine [extracellular space] <-> Glycyl-L-methionine [periplasm]

585. Glycyl-L-methionine transport via ABC system, periplasmatic (GLYMETabcpp)
   ATP [cytosol] + Glycyl-L-methionine [periplasm] + H2O [cytosol] -> ADP [cytosol] + Glycyl-L-methionine [cytosol] + H+ [cytosol] + phosphate [cytosol]

586. Glycylphenylalanine diffusion extracellular to periplasm (GLYPHEtex)
   Glycylphenylalanine [extracellular space] <-> Glycylphenylalanine [periplasm]

587. Glycyl-L-phenylalanine transport via ABC system, periplasmatic (GLYPHEabcpp)
   ATP [cytosol] + Glycylphenylalanine [periplasm] + H2O [cytosol] -> ADP [cytosol] + Glycylphenylalanine [cytosol] + H+ [cytosol] + phosphate [cytosol]

588. Glycylproline diffusion extracellular to periplasm (GLYPROtex)
   Glycylproline [extracellular space] <-> Glycylproline [periplasm]

589. Glycyl-L-proline transport via ABC system, periplasmatic (GLYPROabcpp)
   ATP [cytosol] + Glycylproline [periplasm] + H2O [cytosol] -> ADP [cytosol] + Glycylproline [cytosol] + H+ [cytosol] + phosphate [cytosol]

590. Glycyl-L-tyrosine diffusion extracellular to periplasm (GLYTYRtex)
   Glycyl-L-tyrosine [extracellular space] <-> Glycyl-L-tyrosine [periplasm]

591. Glycyl-L-tyrosine transport via ABC system, periplasmatic (GLYTYRabcpp)
   ATP [cytosol] + Glycyl-L-tyrosine [periplasm] + H2O [cytosol] -> ADP [cytosol] + Glycyl-L-tyrosine [cytosol] + H+ [cytosol] + phosphate [cytosol]

592. Glycine diffusion extracellular to periplasm (GLYtex)
   Glycine [extracellular space] <-> Glycine [periplasm]

593. Glycine Reversible Transport via Proton Symport, periplasmatic (GLYt2rpp)
   Glycine [periplasm] + H+ [periplasm] <-> Glycine [cytosol] + H+ [cytosol]

594. Gemfibrozil 1-O-Beta-Glucuronide diffusion extracellular to periplasm (GMFL_GLCtex)
   Gemfibrozil 1-O-Beta-Glucuronide [extracellular space] <-> Gemfibrozil 1-O-Beta-Glucuronide [periplasm]

595. Glucuronate transport in via proton symport Gemfibrozil 1-O-Beta-Glucuronide, periplasmatic (GMFL_GLCt2pp)
   Gemfibrozil 1-O-Beta-Glucuronide [periplasm] + H+ [periplasm] -> Gemfibrozil 1-O-Beta-Glucuronide [cytosol] + H+ [cytosol]

596. M3 Glucuronide diffusion extracellular to periplasm (GMFL_MIII_GLCtex)
   M3 Glucuronide [extracellular space] <-> M3 Glucuronide [periplasm]

597. Glucuronate transport in via proton symport M3 Glucuronide, periplasmatic (GMFL_MIII_GLCt2pp)
   M3 Glucuronide [periplasm] + H+ [periplasm] -> M3 Glucuronide [cytosol] + H+ [cytosol]

598. beta-glucuronidase reaction product export Gemfibrozil M3 (Benzoic Acid Metabolite), periplasmatic (GMFL_MIIItepp)
   Gemfibrozil M3 (Benzoic Acid Metabolite) [cytosol] -> Gemfibrozil M3 (Benzoic Acid Metabolite) [periplasm]

599. Gemfibrozil M3 (Benzoic Acid Metabolite) diffusion extracellular to periplasm (GMFL_MIIItex)
   Gemfibrozil M3 (Benzoic Acid Metabolite) [extracellular space] <-> Gemfibrozil M3 (Benzoic Acid Metabolite) [periplasm]

600. M2 Glucuronide diffusion extracellular to periplasm (GMFL_MII_GLCtex)
   M2 Glucuronide [extracellular space] <-> M2 Glucuronide [periplasm]

601. Glucuronate transport in via proton symport M2 Glucuronide, periplasmatic (GMFL_MII_GLCt2pp)
   M2 Glucuronide [periplasm] + H+ [periplasm] -> M2 Glucuronide [cytosol] + H+ [cytosol]

602. beta-glucuronidase reaction product export Gemfibrozil M2 (Benzyl Alcohol Metabolite), periplasmatic (GMFL_MIItepp)
   Gemfibrozil M2 (Benzyl Alcohol Metabolite) [cytosol] -> Gemfibrozil M2 (Benzyl Alcohol Metabolite) [periplasm]

603. Gemfibrozil M2 (Benzyl Alcohol Metabolite) diffusion extracellular to periplasm (GMFL_MIItex)
   Gemfibrozil M2 (Benzyl Alcohol Metabolite) [extracellular space] <-> Gemfibrozil M2 (Benzyl Alcohol Metabolite) [periplasm]

604. M1 Glucuronide diffusion extracellular to periplasm (GMFL_MI_GLCtex)
   M1 Glucuronide [extracellular space] <-> M1 Glucuronide [periplasm]

605. Glucuronate transport in via proton symport M1 Glucuronide, periplasmatic (GMFL_MI_GLCt2pp)
   M1 Glucuronide [periplasm] + H+ [periplasm] -> M1 Glucuronide [cytosol] + H+ [cytosol]

606. beta-glucuronidase reaction product export Gemfibrozil M1 (4-Ring Hydroxylated Metabolite), periplasmatic (GMFL_MItepp)
   Gemfibrozil M1 (4-Ring Hydroxylated Metabolite) [cytosol] -> Gemfibrozil M1 (4-Ring Hydroxylated Metabolite) [periplasm]

607. Gemfibrozil M1 (4-Ring Hydroxylated Metabolite) diffusion extracellular to periplasm (GMFL_MItex)
   Gemfibrozil M1 (4-Ring Hydroxylated Metabolite) [extracellular space] <-> Gemfibrozil M1 (4-Ring Hydroxylated Metabolite) [periplasm]

608. beta-glucuronidase reaction product export Gemfibrozil, periplasmatic (GMFLtepp)
   Gemfibrozil [cytosol] -> Gemfibrozil [periplasm]

609. Gemfibrozil diffusion extracellular to periplasm (GMFLtex)
   Gemfibrozil [extracellular space] <-> Gemfibrozil [periplasm]

610. Guanosine diffusion extracellular to periplasm (GSNtex)
   Guanosine [extracellular space] <-> Guanosine [periplasm]

611. Guanosine Transport in via Proton Symport Reversible, periplasmatic (GSNt2rpp)
   Guanosine [periplasm] + H+ [periplasm] <-> Guanosine [cytosol] + H+ [cytosol]

612. glucuronide-thiomethyl-acetaminophen conjugate diffusion extracellular to periplasm (GTACMPtex)
   glucuronide-thiomethyl-acetaminophen conjugate [extracellular space] <-> glucuronide-thiomethyl-acetaminophen conjugate [periplasm]

613. Glucuronate transport in via proton symport glucuronide-thiomethyl-acetaminophen conjugate, periplasmatic (GTACMPt2pp)
   glucuronide-thiomethyl-acetaminophen conjugate [periplasm] + H+ [periplasm] -> glucuronide-thiomethyl-acetaminophen conjugate [cytosol] + H+ [cytosol]

614. Water diffusion extracellular to periplasm (H2Otex)
   H2O [extracellular space] <-> H2O [periplasm]

615. H2O Transport via Diffusion, periplasmatic (H2Otpp)
   H2O [periplasm] <-> H2O [cytosol]

616. hydrogen transport, periplasmatic (H2tdpp)
   Hydrogen [cytosol] <-> Hydrogen [periplasm]

617. Hydrogen diffusion extracellular to periplasm (H2tex)
   Hydrogen [extracellular space] <-> Hydrogen [periplasm]

618. Hexadecanoate (n-C16:0) diffusion extracellular to periplasm (HDCAtex)
   Hexadecanoate (n-C16:0) [extracellular space] <-> Hexadecanoate (n-C16:0) [periplasm]

619. Hexadecanoate transport via proton symport, periplasmatic (HDCAt2pp)
   H+ [periplasm] + Hexadecanoate (n-C16:0) [periplasm] -> H+ [cytosol] + Hexadecanoate (n-C16:0) [cytosol]

620. hexanesulfonate diffusion extracellular to periplasm (HEXStex)
   hexanesulfonate [extracellular space] <-> hexanesulfonate [periplasm]

621. hexanesulfonate transport via ABC system, periplasmatic (HEXSabcpp)
   ATP [cytosol] + H2O [cytosol] + hexanesulfonate [periplasm] -> ADP [cytosol] + H+ [cytosol] + hexanesulfonate [cytosol] + phosphate [cytosol]

622. Mercury (Hg+2) ABC transporter, periplasmatic (HG2abcpp)
   ATP [cytosol] + H2O [cytosol] + Hg2+ [cytosol] -> ADP [cytosol] + H+ [cytosol] + Hg2+ [periplasm] + phosphate [cytosol]

623. Hg2+ diffusion extracellular to periplasm (HG2tex)
   Hg2+ [extracellular space] <-> Hg2+ [periplasm]

624. L-histidine diffusion extracellular to periplasm (HIS_Ltex)
   L-histidine [extracellular space] <-> L-histidine [periplasm]

625. Transport of L-Histidine by Y+ Transporter, periplasmatic (HISCAT1pp)
   L-histidine [cytosol] <-> L-histidine [periplasm]

626. L-histidine transport via ABC system, periplasmatic (HISabcpp), EC 3.6.3.21
   ATP [cytosol] + H2O [cytosol] + L-histidine [periplasm] -> ADP [cytosol] + H+ [cytosol] + L-histidine [cytosol] + phosphate [cytosol]

627. L histidine transport in via proton symport, periplasmatic (HISt2pp)
   H+ [periplasm] + L-histidine [periplasm] -> H+ [cytosol] + L-histidine [cytosol]

628. Hesperetin 3,7-Diglucuronide diffusion extracellular to periplasm (HST_37_DIGLCtex)
   Hesperetin 3,7-Diglucuronide [extracellular space] <-> Hesperetin 3,7-Diglucuronide [periplasm]

629. Glucuronate transport in via proton symport Hesperetin 3 7-Diglucuronide, periplasmatic (HST_37_DIGLCt2pp)
   H+ [periplasm] + Hesperetin 3,7-Diglucuronide [periplasm] -> H+ [cytosol] + Hesperetin 3,7-Diglucuronide [cytosol]

630. Hesperetin 3-O-Glucuronide 7-Sulfate diffusion extracellular to periplasm (HST_3GLC_7Stex)
   Hesperetin 3-O-Glucuronide 7-Sulfate [extracellular space] <-> Hesperetin 3-O-Glucuronide 7-Sulfate [periplasm]

631. Glucuronate transport in via proton symport Hesperetin 3-O-Glucuronide 7-Sulfate, periplasmatic (HST_3GLC_7St2pp)
   H+ [periplasm] + Hesperetin 3-O-Glucuronide 7-Sulfate [periplasm] -> H+ [cytosol] + Hesperetin 3-O-Glucuronide 7-Sulfate [cytosol]

632. Hesperetin 3-O-Glucuronide (Aglycone Of Hesperidin) diffusion extracellular to periplasm (HST_3_GLCtex)
   Hesperetin 3-O-Glucuronide (Aglycone Of Hesperidin) [extracellular space] <-> Hesperetin 3-O-Glucuronide (Aglycone Of Hesperidin) [periplasm]

633. Glucuronate transport in via proton symport Hesperetin 3-O-Glucuronide (Aglycone Of Hesperidin), periplasmatic (HST_3_GLCt2pp)
   H+ [periplasm] + Hesperetin 3-O-Glucuronide (Aglycone Of Hesperidin) [periplasm] -> H+ [cytosol] + Hesperetin 3-O-Glucuronide (Aglycone Of Hesperidin) [cytosol]

634. beta-glucuronidase reaction product export Hesperetin 3-O-Glucuronide (Aglycone Of Hesperidin), periplasmatic (HST_3_GLCtepp)
   Hesperetin 3-O-Glucuronide (Aglycone Of Hesperidin) [cytosol] -> Hesperetin 3-O-Glucuronide (Aglycone Of Hesperidin) [periplasm]

635. beta-glucuronidase reaction product export Hesperetin 3-O-Sulfate, periplasmatic (HST_3_Stepp)
   Hesperetin 3-O-Sulfate [cytosol] -> Hesperetin 3-O-Sulfate [periplasm]

636. Hesperetin 3-O-Sulfate diffusion extracellular to periplasm (HST_3_Stex)
   Hesperetin 3-O-Sulfate [extracellular space] <-> Hesperetin 3-O-Sulfate [periplasm]

637. Hesperetin 7-O-Glucuronide 3-Sulfate diffusion extracellular to periplasm (HST_7GLC_3Stex)
   Hesperetin 7-O-Glucuronide 3-Sulfate [extracellular space] <-> Hesperetin 7-O-Glucuronide 3-Sulfate [periplasm]

638. Glucuronate transport in via proton symport Hesperetin 7-O-Glucuronide 3-Sulfate, periplasmatic (HST_7GLC_3St2pp)
   H+ [periplasm] + Hesperetin 7-O-Glucuronide 3-Sulfate [periplasm] -> H+ [cytosol] + Hesperetin 7-O-Glucuronide 3-Sulfate [cytosol]

639. Hesperetin 7-O-Glucuronide (Aglycone Of Hesperidin) diffusion extracellular to periplasm (HST_7_GLCtex)
   Hesperetin 7-O-Glucuronide (Aglycone Of Hesperidin) [extracellular space] <-> Hesperetin 7-O-Glucuronide (Aglycone Of Hesperidin) [periplasm]

640. Glucuronate transport in via proton symport Hesperetin 7-O-Glucuronide (Aglycone Of Hesperidin), periplasmatic (HST_7_GLCt2pp)
   H+ [periplasm] + Hesperetin 7-O-Glucuronide (Aglycone Of Hesperidin) [periplasm] -> H+ [cytosol] + Hesperetin 7-O-Glucuronide (Aglycone Of Hesperidin) [cytosol]

641. beta-glucuronidase reaction product export Hesperetin 7-O-Glucuronide (Aglycone Of Hesperidin), periplasmatic (HST_7_GLCtepp)
   Hesperetin 7-O-Glucuronide (Aglycone Of Hesperidin) [cytosol] -> Hesperetin 7-O-Glucuronide (Aglycone Of Hesperidin) [periplasm]

642. beta-glucuronidase reaction product export Hesperetin 7-O-Sulfate, periplasmatic (HST_7_Stepp)
   Hesperetin 7-O-Sulfate [cytosol] -> Hesperetin 7-O-Sulfate [periplasm]

643. Hesperetin 7-O-Sulfate diffusion extracellular to periplasm (HST_7_Stex)
   Hesperetin 7-O-Sulfate [extracellular space] <-> Hesperetin 7-O-Sulfate [periplasm]

644. beta-glucuronidase reaction product export Hesperetin, periplasmatic (HSTtepp)
   Hesperetin [cytosol] -> Hesperetin [periplasm]

645. Hesperetin diffusion extracellular to periplasm (HSTtex)
   Hesperetin [extracellular space] <-> Hesperetin [periplasm]

646. Hypoxanthine diffusion extracellular to periplasm (HXANtex)
   Hypoxanthine [extracellular space] <-> Hypoxanthine [periplasm]

647. Hypoxanthine transport irreversible, periplasmatic (HYXNtipp)
   Hypoxanthine [periplasm] -> Hypoxanthine [cytosol]

648. proton diffusion extracellular to periplasm (Htex)
   H+ [extracellular space] <-> H+ [periplasm]

649. ibuprofen acyl glucuronide diffusion extracellular to periplasm (IBUPGLUCtex)
   ibuprofen acyl glucuronide [extracellular space] <-> ibuprofen acyl glucuronide [periplasm]

650. Glucuronate transport in via proton symport ibuprofen acyl glucuronide, periplasmatic (IBUPGLUCt2pp)
   H+ [periplasm] + ibuprofen acyl glucuronide [periplasm] -> H+ [cytosol] + ibuprofen acyl glucuronide [cytosol]

651. beta-glucuronidase reaction product export ibuprofen-S, periplasmatic (IBUP_Stepp)
   ibuprofen-S [cytosol] -> ibuprofen-S [periplasm]

652. ibuprofen-S diffusion extracellular to periplasm (IBUP_Stex)
   ibuprofen-S [extracellular space] <-> ibuprofen-S [periplasm]

653. L-Idonate diffusion extracellular to periplasm (IDON_Ltex)
   L-Idonate [extracellular space] <-> L-Idonate [periplasm]

654. L-idonate transport via proton symport, reversible, periplasmatic (IDONt2rpp), EC 3.6.3
   H+ [periplasm] + L-Idonate [periplasm] <-> H+ [cytosol] + L-Idonate [cytosol]

655. L-isoleucine diffusion extracellular to periplasm (ILE_Ltex)
   L-isoleucine [extracellular space] <-> L-isoleucine [periplasm]

656. L-isoleucine transport via ABC system, periplasmatic (ILEabcpp)
   ATP [cytosol] + H2O [cytosol] + L-isoleucine [periplasm] -> ADP [cytosol] + H+ [cytosol] + L-isoleucine [cytosol] + phosphate [cytosol]

657. L-isoleucine reversible transport via proton symport, periplasmatic (ILEt2rpp)
   H+ [periplasm] + L-isoleucine [periplasm] <-> H+ [cytosol] + L-isoleucine [cytosol]

658. Indomethacin Glucuronide diffusion extracellular to periplasm (IMN_GLCtex)
   Indomethacin Glucuronide [extracellular space] <-> Indomethacin Glucuronide [periplasm]

659. Glucuronate transport in via proton symport Indomethacin Glucuronide, periplasmatic (IMN_GLCt2pp)
   H+ [periplasm] + Indomethacin Glucuronide [periplasm] -> H+ [cytosol] + Indomethacin Glucuronide [cytosol]

660. beta-glucuronidase reaction product export Indomethacin, periplasmatic (IMNtepp)
   Indomethacin [cytosol] -> Indomethacin [periplasm]

661. Indomethacin diffusion extracellular to periplasm (IMNtex)
   Indomethacin [extracellular space] <-> Indomethacin [periplasm]

662. indole-3-acetate diffusion extracellular to periplasm (IND3ACtex)
   indole-3-acetate [extracellular space] <-> indole-3-acetate [periplasm]

663. Indole-3-acetate transport in via proton symport reversible, periplasmatic (IND3ACt2rpp)
   H+ [periplasm] + indole-3-acetate [periplasm] <-> H+ [cytosol] + indole-3-acetate [cytosol]

664. Indole diffusion extracellular to periplasm (INDOLEtex)
   Indole [extracellular space] <-> Indole [periplasm]

665. Indole transport via proton symport, reversible, periplasmatic (INDOLEt2rpp)
   H+ [periplasm] + Indole [periplasm] <-> H+ [cytosol] + Indole [cytosol]

666. Inosine diffusion extracellular to periplasm (INStex)
   Inosine [extracellular space] <-> Inosine [periplasm]

667. Inosine Transport in via Proton Symport, Reversible, periplasmatic (INSt2pp)
   H+ [periplasm] + Inosine [periplasm] <-> H+ [cytosol] + Inosine [cytosol]

668. Indanyl Glucuronide M1 diffusion extracellular to periplasm (INV_M1tex)
   Indanyl Glucuronide M1 [extracellular space] <-> Indanyl Glucuronide M1 [periplasm]

669. Glucuronate transport in via proton symport Indanyl Glucuronide M1, periplasmatic (INV_M1t2pp)
   H+ [periplasm] + Indanyl Glucuronide M1 [periplasm] -> H+ [cytosol] + Indanyl Glucuronide M1 [cytosol]

670. beta-glucuronidase reaction product export Indinavir, periplasmatic (INVtepp)
   Indinavir [cytosol] -> Indinavir [periplasm]

671. Indinavir diffusion extracellular to periplasm (INVtex)
   Indinavir [extracellular space] <-> Indinavir [periplasm]

672. Isethionic acid diffusion extracellular to periplasm (ISETACtex)
   Isethionic acid [extracellular space] <-> Isethionic acid [periplasm]

673. isethionate transport via ABC system, periplasmatic (ISETACabcpp)
   ATP [cytosol] + H2O [cytosol] + Isethionic acid [periplasm] -> ADP [cytosol] + H+ [cytosol] + Isethionic acid [cytosol] + phosphate [cytosol]

674. Isosorbide 5-Mononitrate 2-Beta-D-Glucuronide diffusion extracellular to periplasm (ISOSORBIDE_5MN_GLCtex)
   Isosorbide 5-Mononitrate 2-Beta-D-Glucuronide [extracellular space] <-> Isosorbide 5-Mononitrate 2-Beta-D-Glucuronide [periplasm]

675. Glucuronate transport in via proton symport Isosorbide 5-Mononitrate 2-Beta-D-Glucuronide, periplasmatic (ISOSORBIDE_5MN_GLCt2pp)
   H+ [periplasm] + Isosorbide 5-Mononitrate 2-Beta-D-Glucuronide [periplasm] -> H+ [cytosol] + Isosorbide 5-Mononitrate 2-Beta-D-Glucuronide [cytosol]

676. beta-glucuronidase reaction product export Isosorbide 5-Mononitrate, periplasmatic (ISOSORBIDE_5MNtepp)
   Isosorbide 5-Mononitrate [cytosol] -> Isosorbide 5-Mononitrate [periplasm]

677. Isosorbide 5-Mononitrate  diffusion extracellular to periplasm (ISOSORBIDE_5MNtex)
   Isosorbide 5-Mononitrate [extracellular space] <-> Isosorbide 5-Mononitrate [periplasm]

678. Ketoprofen Glucuronide diffusion extracellular to periplasm (KPROFEN_GLCtex)
   Ketoprofen Glucuronide [extracellular space] <-> Ketoprofen Glucuronide [periplasm]

679. Glucuronate transport in via proton symport Ketoprofen Glucuronide, periplasmatic (KPROFEN_GLCt2pp)
   H+ [periplasm] + Ketoprofen Glucuronide [periplasm] -> H+ [cytosol] + Ketoprofen Glucuronide [cytosol]

680. beta-glucuronidase reaction product export Ketoprofen (2-(3-Benzoylphenyl)Propionic Acid), periplasmatic (KPROFENtepp)
   Ketoprofen (2-(3-Benzoylphenyl)Propionic Acid) [cytosol] -> Ketoprofen (2-(3-Benzoylphenyl)Propionic Acid) [periplasm]

681. Ketoprofen (2-(3-Benzoylphenyl)Propionic Acid) diffusion extracellular to periplasm (KPROFENtex)
   Ketoprofen (2-(3-Benzoylphenyl)Propionic Acid) [extracellular space] <-> Ketoprofen (2-(3-Benzoylphenyl)Propionic Acid) [periplasm]

682. potassium diffusion extracellular to periplasm (Ktex)
   potassium [extracellular space] <-> potassium [periplasm]

683. potassium transport via uniport reversible (facilitated diffusion), periplasmatic (Kt1rpp)
   potassium [periplasm] <-> potassium [cytosol]

684. potassium proton antiporter irreversible, periplasmatic (Kt3pp)
   H+ [periplasm] + potassium [cytosol] -> H+ [cytosol] + potassium [periplasm]

685. Lactulose diffusion extracellular to periplasm (LACTLtex)
   Lactulose [extracellular space] <-> Lactulose [periplasm]

686. Lactulose transport via proton symport, periplasmatic (LACTLtpp)
   H+ [periplasm] + Lactulose [periplasm] <-> H+ [cytosol] + Lactulose [cytosol]

687. D-lactate diffusion extracellular to periplasm (LAC_Dtex)
   D-lactate [extracellular space] <-> D-lactate [periplasm]

688. D-Lactate Transport via Proton Symport, periplasmatic (D_LACt2pp)
   H+ [periplasm] + D-lactate [periplasm] <-> H+ [cytosol] + D-lactate [cytosol]

689. L-lactate diffusion extracellular to periplasm (LAC_Ltex)
   L-lactate [extracellular space] <-> L-lactate [periplasm]

690. L-Lactate Reversible Transport via Proton Symport, periplasmatic (L_LACt2rpp)
   H+ [periplasm] + L-lactate [periplasm] <-> H+ [cytosol] + L-lactate [cytosol]

691. Lactose diffusion extracellular to periplasm (LCTStex)
   Lactose [extracellular space] <-> Lactose [periplasm]

692. lactose transport via ABC system (import), periplasmatic (LCTSabcpp)
   ATP [cytosol] + H2O [cytosol] + Lactose [periplasm] -> ADP [cytosol] + H+ [cytosol] + Lactose [cytosol] + phosphate [cytosol]

693. Lactose transport via proton symport, periplasmatic (LCTStpp)
   H+ [periplasm] + Lactose [periplasm] <-> H+ [cytosol] + Lactose [cytosol]

694. L-cysteate(1-) diffusion extracellular to periplasm (LCYSTtex)
   L-cysteate(1-) [extracellular space] <-> L-cysteate(1-) [periplasm]

695. L-cysteate transport via ABC system, periplasmatic (LCYSTabcpp)
   L-cysteate(1-) [periplasm] + ATP [cytosol] + H2O [cytosol] -> L-cysteate(1-) [cytosol] + ADP [cytosol] + H+ [cytosol] + phosphate [cytosol]

696. L-leucine diffusion extracellular to periplasm (LEU_Ltex)
   L-leucine [extracellular space] <-> L-leucine [periplasm]

697. L-leucine transport via ABC system, periplasmatic (LEUabcpp)
   ATP [cytosol] + H2O [cytosol] + L-leucine [periplasm] -> ADP [cytosol] + H+ [cytosol] + L-leucine [cytosol] + phosphate [cytosol]

698. L-leucine reversible transport via proton symport, periplasmatic (LEUt2rpp)
   H+ [periplasm] + L-leucine [periplasm] <-> H+ [cytosol] + L-leucine [cytosol]

699. beta-glucuronidase reaction product export Losartan-E3174/ losartan-M6, periplasmatic (LST4EXPtepp)
   Losartan-E3174/ losartan-M6 [cytosol] -> Losartan-E3174/ losartan-M6 [periplasm]

700. Losartan-E3174/ losartan-M6 diffusion extracellular to periplasm (LST4EXPtex)
   Losartan-E3174/ losartan-M6 [extracellular space] <-> Losartan-E3174/ losartan-M6 [periplasm]

701. Losartan-N1-glucuronide diffusion extracellular to periplasm (LSTN1GLUCtex)
   Losartan-N1-glucuronide [extracellular space] <-> Losartan-N1-glucuronide [periplasm]

702. Glucuronate transport in via proton symport Losartan-N1-glucuronide, periplasmatic (LSTN1GLUCt2pp)
   H+ [periplasm] + Losartan-N1-glucuronide [periplasm] -> H+ [cytosol] + Losartan-N1-glucuronide [cytosol]

703. Losartan-M4 (glucuronide derivative) diffusion extracellular to periplasm (LSTNM4tex)
   Losartan-M4 (glucuronide derivative) [extracellular space] <-> Losartan-M4 (glucuronide derivative) [periplasm]

704. Glucuronate transport in via proton symport Losartan-M4 (glucuronide derivative), periplasmatic (LSTNM4t2pp)
   H+ [periplasm] + Losartan-M4 (glucuronide derivative) [periplasm] -> H+ [cytosol] + Losartan-M4 (glucuronide derivative) [cytosol]

705. Losartan-N2-glucuronide / Losartan-M7 diffusion extracellular to periplasm (LSTNM7tex)
   Losartan-N2-glucuronide / Losartan-M7 [extracellular space] <-> Losartan-N2-glucuronide / Losartan-M7 [periplasm]

706. Glucuronate transport in via proton symport Losartan-N2-glucuronide / Losartan-M7, periplasmatic (LSTNM7t2pp)
   H+ [periplasm] + Losartan-N2-glucuronide / Losartan-M7 [periplasm] -> H+ [cytosol] + Losartan-N2-glucuronide / Losartan-M7 [cytosol]

707. beta-glucuronidase reaction product export Losartan, periplasmatic (LSTNtepp)
   Losartan [cytosol] -> Losartan [periplasm]

708. Losartan diffusion extracellular to periplasm (LSTNtex)
   Losartan [extracellular space] <-> Losartan [periplasm]

709. Maltohexaose diffusion extracellular to periplasm (MALTHXtex)
   Maltohexaose [extracellular space] <-> Maltohexaose [periplasm]

710. maltohexaose transport via ABC system, periplasmatic (MALTHXabcpp)
   ATP [cytosol] + H2O [cytosol] + Maltohexaose [periplasm] -> ADP [cytosol] + H+ [cytosol] + Maltohexaose [cytosol] + phosphate [cytosol]

711. maltotriose diffusion extracellular to periplasm (MALTTRtex)
   maltotriose [extracellular space] <-> maltotriose [periplasm]

712. Maltotriose transport via ABC system, periplasmatic (MALTTRabcpp), EC 3.6.3
   ATP [cytosol] + H2O [cytosol] + maltotriose [periplasm] -> ADP [cytosol] + H+ [cytosol] + maltotriose [cytosol] + phosphate [cytosol]

713. Maltose diffusion extracellular to periplasm (MALTtex)
   Maltose [extracellular space] <-> Maltose [periplasm]

714. maltose transport via ABC system, periplasmatic (MALTabcpp), EC 3.6.3.19
   ATP [cytosol] + H2O [cytosol] + Maltose [periplasm] -> ADP [cytosol] + H+ [cytosol] + Maltose [cytosol] + phosphate [cytosol]

715. maltose transport via PEP:Pyr PTS, periplasmatic (MALTptspp)
   Maltose [periplasm] + Phosphoenolpyruvate [cytosol] -> Maltose 6-phosphate [cytosol] + Pyruvate [cytosol]

716. (S)-malate(2-) diffusion extracellular to periplasm (MAL_Ltex)
   L-malate [extracellular space] <-> L-malate [periplasm]

717. Malate transport via proton symport (2 H), periplasmatic (MALt2_2pp)
   2 H+ [periplasm] + L-malate [periplasm] -> 2 H+ [cytosol] + L-malate [cytosol]

718. D-Mannose 6-phosphate diffusion extracellular to periplasm (MAN6Ptex)
   D-Mannose 6-phosphate [extracellular space] <-> D-Mannose 6-phosphate [periplasm]

719. Mannose-6-phosphate transport via phosphate antiport, periplasmatic (MAN6Pt6_2pp)
   D-Mannose 6-phosphate [periplasm] + 2 phosphate [cytosol] -> D-Mannose 6-phosphate [cytosol] + 2 phosphate [periplasm]

720. mannotriose (beta-1,4) diffusion extracellular to periplasm (MANTRtex)
   mannotriose (beta-1,4) [extracellular space] <-> mannotriose (beta-1,4) [periplasm]

721. mannotriose transport via ABC transporter, periplasmatic (MANTRabcpp)
   ATP [cytosol] + H2O [cytosol] + mannotriose (beta-1,4) [periplasm] -> ADP [cytosol] + H+ [cytosol] + mannotriose (beta-1,4) [cytosol] + phosphate [cytosol]

722. D-Mannose diffusion extracellular to periplasm (MANtex)
   D-Mannose [extracellular space] <-> D-Mannose [periplasm]

723. mannose transport via ABC transporter, periplasmatic (MANabcpp)
   ATP [cytosol] + H2O [cytosol] + D-Mannose [periplasm] -> ADP [cytosol] + H+ [cytosol] + D-Mannose [cytosol] + phosphate [cytosol]

724. D-mannose transport via PEP:Pyr PTS, periplasmatic (MANptspp)
   D-Mannose [periplasm] + Phosphoenolpyruvate [cytosol] -> D-Mannose 6-phosphate [cytosol] + Pyruvate [cytosol]

725. Midazolam-Glucuronide diffusion extracellular to periplasm (MDZGLCtex)
   Midazolam-Glucuronide [extracellular space] <-> Midazolam-Glucuronide [periplasm]

726. Glucuronate transport in via proton symport Midazolam-glucuronide, periplasmatic (MDZGLCt2pp)
   H+ [periplasm] + Midazolam-Glucuronide [periplasm] -> H+ [cytosol] + Midazolam-Glucuronide [cytosol]

727. Midazolam Glucuronide diffusion extracellular to periplasm (MDZ_GLCtex)
   Midazolam Glucuronide [extracellular space] <-> Midazolam Glucuronide [periplasm]

728. Glucuronate transport in via proton symport Midazolam Glucuronide, periplasmatic (MDZ_GLCt2pp)
   H+ [periplasm] + Midazolam Glucuronide [periplasm] -> H+ [cytosol] + Midazolam Glucuronide [cytosol]

729. beta-glucuronidase reaction product export Midazolam, periplasmatic (MDZtepp)
   Midazolam [cytosol] -> Midazolam [periplasm]

730. Midazolam diffusion extracellular to periplasm (MDZtex)
   Midazolam [extracellular space] <-> Midazolam [periplasm]

731. Melibiose diffusion extracellular to periplasm (MELIBtex)
   Melibiose [extracellular space] <-> Melibiose [periplasm]

732. Melibiose transport in via symport, reversible, periplasmatic (MELIBt2rpp)
   H+ [periplasm] + Melibiose [periplasm] <-> H+ [cytosol] + Melibiose [cytosol]

733. methanol diffusion extracellular to periplasm (MEOHtex)
   methanol [extracellular space] <-> methanol [periplasm]

734. Methanol Diffusion, periplasmatic (MEOHt2pp)
   methanol [periplasm] <-> methanol [cytosol]

735. L-methionyl-L-alanine diffusion extracellular to periplasm (METALAtex)
   L-methionyl-L-alanine [extracellular space] <-> L-methionyl-L-alanine [periplasm]

736. L-methionyl-L-alanine transport via ABC system, periplasmatic (METALAabcpp)
   ATP [cytosol] + H2O [cytosol] + L-methionyl-L-alanine [periplasm] -> ADP [cytosol] + H+ [cytosol] + L-methionyl-L-alanine [cytosol] + phosphate [cytosol]

737. L-methionine-R-sulfoxide diffusion extracellular to periplasm (METSOX_R_Ltex)
   L-methionine-R-sulfoxide [extracellular space] <-> L-methionine-R-sulfoxide [periplasm]

738. L-methionine R-oxide transport via ABC system, periplasmatic (METSOX2abcpp)
   ATP [cytosol] + H2O [cytosol] + L-methionine-R-sulfoxide [periplasm] -> ADP [cytosol] + H+ [cytosol] + L-methionine-R-sulfoxide [cytosol] + phosphate [cytosol]

739. L-Methionine Sulfoxide diffusion extracellular to periplasm (METSOX_S_Ltex)
   L-Methionine Sulfoxide [extracellular space] <-> L-Methionine Sulfoxide [periplasm]

740. L-methionine S-oxide transport via ABC system, periplasmatic (METSOX1abcpp)
   ATP [cytosol] + H2O [cytosol] + L-Methionine Sulfoxide [periplasm] -> ADP [cytosol] + H+ [cytosol] + L-Methionine Sulfoxide [cytosol] + phosphate [cytosol]

741. D-Methionine diffusion extracellular to periplasm (MET_Dtex)
   D-Methionine [extracellular space] <-> D-Methionine [periplasm]

742. D-methionine transport via ABC system, periplasmatic (METDabcpp)
   ATP [cytosol] + H2O [cytosol] + D-Methionine [periplasm] -> ADP [cytosol] + H+ [cytosol] + D-Methionine [cytosol] + phosphate [cytosol]

743. L-methionine diffusion extracellular to periplasm (MET_Ltex)
   L-methionine [extracellular space] <-> L-methionine [periplasm]

744. L-methionine transport via ABC system, periplasmatic (METabcpp)
   ATP [cytosol] + H2O [cytosol] + L-methionine [periplasm] -> ADP [cytosol] + H+ [cytosol] + L-methionine [cytosol] + phosphate [cytosol]

745. magnesium diffusion extracellular to periplasm (MG2tex)
   magnesium [extracellular space] <-> magnesium [periplasm]

746. magnesium transport via ABC system, periplasmatic (MG2abcpp)
   ATP [cytosol] + H2O [cytosol] + magnesium [periplasm] -> ADP [cytosol] + H+ [cytosol] + magnesium [cytosol] + phosphate [cytosol]

747. magnesium transport in/out via permease (no H+), periplasmatic (MGt5pp)
   magnesium [cytosol] <-> magnesium [periplasm]

748. Misonidazole Glucuronide diffusion extracellular to periplasm (MISO_GLCtex)
   Misonidazole Glucuronide [extracellular space] <-> Misonidazole Glucuronide [periplasm]

749. Glucuronate transport in via proton symport Misonidazole Glucuronide, periplasmatic (MISO_GLCt2pp)
   H+ [periplasm] + Misonidazole Glucuronide [periplasm] -> H+ [cytosol] + Misonidazole Glucuronide [cytosol]

750. beta-glucuronidase reaction product export Misonidazole, periplasmatic (MISOtepp)
   Misonidazole [cytosol] -> Misonidazole [periplasm]

751. Misonidazole diffusion extracellular to periplasm (MISOtex)
   Misonidazole [extracellular space] <-> Misonidazole [periplasm]

752. Menaquinone Secretion/ Uptake (Menaquinone 8), periplasmatic (MK8tpp)
   Menaquinone 8 [cytosol] <-> Menaquinone 8 [periplasm]

753. Menaquinone 8 diffusion extracellular to periplasm (MQN8tex)
   Menaquinone 8 [extracellular space] <-> Menaquinone 8 [periplasm]

754. Mn2+ diffusion extracellular to periplasm (MN2tex)
   Mn2+ [extracellular space] <-> Mn2+ [periplasm]

755. manganese transport in via proton symport, periplasmatic (MNt2pp)
   H+ [periplasm] + Mn2+ [periplasm] -> H+ [cytosol] + Mn2+ [cytosol]

756. D-Mannitol diffusion extracellular to periplasm (MNLtex)
   D-Mannitol [extracellular space] <-> D-Mannitol [periplasm]

757. mannitol transport via PEP:Pyr PTS, periplasmatic (MNLptspp)
   D-Mannitol [periplasm] + Phosphoenolpyruvate [cytosol] -> D-Mannitol 1-phosphate [cytosol] + Pyruvate [cytosol]